Pentose phosphate pathway in Yersinia enterocolitica subsp palearctica 556 8265
Subsystem of AGORA2 Yersinia enterocolitica subsp palearctica 556 8265, a genome-scale metabolic model of Yersinia enterocolitica subsp palearctica 556 8265, version 2.01. It holds 28 reactions and 40 genes.

- 5-Dehydro-D-gluconate + H+ + NADPH ⇌ D-gluconate + NADP+ in the cytosol. 5-dehydro-D-gluconate reductase (EC 1.1.1.69), encoded by YEPF_RS13440 or WP_005159242.1. MetaNetX MNXR7181.
- ATP + D-gluconate → 6-Phospho-D-gluconate + ADP + H+ in the cytosol. gluconokinase (EC 2.7.1.12), encoded by (YEPF_RS13435 or YEPF_RS05440) or (YEPF_RS13435 or YEPF_RS05440). Rhea 19436; KEGG R01737; MetaNetX MNXR100390.
- 6-Phospho-D-gluconate → 2-Dehydro-3-deoxy-D-gluconate 6-phosphate + H2O in the cytosol. 6-phosphogluconate dehydratase (EC 4.2.1.12), encoded by 940287.3.3215_2.peg. MetaNetX MNXR1874.
- 2-Dehydro-3-deoxy-D-gluconate 6-phosphate ⇌ Glyceraldehyde 3-phosphate + Pyruvate in the cytosol. 2-dehydro-3-deoxy-D-gluconate-6-phosphate (EC 4.1.2.14), encoded by 940287.3.2440_1.peg. MetaNetX MNXR55318.
- 2-deoxy-D-ribose 5-phosphate(2-) ⇌ Acetaldehyde + Glyceraldehyde 3-phosphate in the cytosol. 2-Deoxy-D-ribose-5-phosphate acetaldehyde-lyase (EC 4.1.2.4), encoded by YEPF_RS13990 or YEPF_RS07550. MetaNetX MNXR50871.
- Glyceraldehyde 3-phosphate + Sedoheptulose 7-phosphate ⇌ D-Erythrose 4-phosphate + D-Fructose 6-phosphate in the cytosol. Transaldolase (EC 2.2.1.2), encoded by 940287.3.1452_41.peg. KEGG R01827; MetaNetX MNXR104715.
- Sedoheptulose 1,7-bisphosphate ⇌ Dihydroxyacetone phosphate + D-Erythrose 4-phosphate in the cytosol. Sedoheptulose 1,7-bisphosphate D-glyceraldehyde-3-phosphate-lyase (EC 4.1.2.13), encoded by YEPF_RS04400. MetaNetX MNXR2186.
- D-Erythrose 4-phosphate + D-xylulose 5-phosphate(2-) ⇌ D-Fructose 6-phosphate + Glyceraldehyde 3-phosphate in the cytosol. Transketolase (EC 2.2.1.1), encoded by 940287.3.742_42.peg. KEGG R01830; MetaNetX MNXR104869.
- H+ + Thiamine diphosphate + D-xylulose 5-phosphate(2-) ⇌ alpha,beta-Dihydroxyethyl-ThDP + Glyceraldehyde 3-phosphate in the cytosol. D-xylulose-5-phosphate:thiamin diphosphate glycolaldehydetransferase, encoded by WP_005163551.1.
- alpha-D-Ribose 5-phosphate + D-xylulose 5-phosphate(2-) ⇌ Glyceraldehyde 3-phosphate + Sedoheptulose 7-phosphate in the cytosol. Transketolase (EC 2.2.1.1), encoded by 940287.3.742_42.peg. MetaNetX MNXR104868.
- ATP + Sedoheptulose 7-phosphate → ADP + H+ + Sedoheptulose 1,7-bisphosphate in the cytosol. ATPSedoheptulose 7-phosphate 1-phosphotransferase (EC 2.7.1.11), encoded by WP_005165334.1 or YEPF_RS01080. MetaNetX MNXR4174.
- 6-Phospho-D-gluconate + NADP+ → CO2 + NADPH + D-ribulose 5-phosphate(2-) in the cytosol. Phosphogluconate Dehydrogenase (EC 1.1.1.351, 1.1.1.44), encoded by 940287.3.3592_18.peg. Rhea 10119; KEGG R01528; MetaNetX MNXR100389.
- D-ribulose 5-phosphate(2-) ⇌ D-xylulose 5-phosphate(2-) in the cytosol. Ribulose 5-Phosphate 3-Epimerase (EC 5.1.3.1), encoded by (YEPF_RS05700 or WP_038893131.1) or (YEPF_RS16460 or WP_005157824.1). KEGG R01529; MetaNetX MNXR104083.
- alpha-D-Ribose 5-phosphate ⇌ D-ribulose 5-phosphate(2-) in the cytosol. Ribose-5-Phosphate Isomerase (EC 5.3.1.6), no gene assigned. MetaNetX MNXR104084.
- ATP + 2-deoxy-D-ribose → 2-deoxy-D-ribose 5-phosphate(2-) + ADP + H+ in the cytosol. Deoxyribokinase (EC 2.7.1.15), encoded by WP_005161217.1 or WP_005160891.1 or YEPF_RS11415 or YEPF_RS00060. Rhea 30874; KEGG R02750; MetaNetX MNXR97781.
- 2-Deoxy-D-ribose 1-phosphate ⇌ 2-deoxy-D-ribose 5-phosphate(2-) in the cytosol. 2-Deoxy-D-Ribose 1-Phosphate 1, 5-Phosphomutase Ec:5.4.2.7, encoded by (WP_005159072.1 or WP_005163426.1 or YEPF_RS07560) or YEPF_RS06515. MetaNetX MNXR4396.
- D-Glucose 6-phosphate + NADP+ → 6-phospho-D-glucono-1,5-lactone + H+ + NADPH in the cytosol. glucose 6-phosphate dehydrogenase, encoded by YEPF_RS12225 or WP_005163030.1.
- 6-phospho-D-glucono-1,5-lactone + H2O → 6-Phospho-D-gluconate + H+ in the cytosol. 6-Phosphogluconolactonase (EC 3.1.1.31), encoded by 940287.3.3750_32.peg. Rhea 12559; KEGG R02035; MetaNetX MNXR102539.
- D-glucose [periplasm] + H2O [periplasm] + Ubiquinone-8 [cytosol] → D-gluconate [periplasm] + H+ [periplasm] + Ubiquinol-8 [cytosol]. Glucose dehydrogenase (ubiquinone-8 as acceptor), periplasmatic, no gene assigned.
- beta D-glucose + NAD+ ⇌ Gluconolactone + H+ + NADH in the cytosol. beta-D-Glucose:NAD+ 1-oxoreductase (EC 1.1.1.47), encoded by 940287.3.1636_16.peg or 940287.3.3698_16.peg. MetaNetX MNXR14840.
- beta D-glucose + NADP+ ⇌ Gluconolactone + H+ + NADPH in the cytosol. beta-D-Glucose:NADP+ 1-oxoreductase (EC 1.1.1.47), encoded by 940287.3.1636_16.peg or 940287.3.3698_16.peg. MetaNetX MNXR6068.
- Sedoheptulose + ATP ⇌ Sedoheptulose 1-phosphate + ADP + H+ in the cytosol. ATP:Sedoheptulose 1-Phosphotransferase (EC 2.7.1.3), encoded by YEPF_RS02040. KEGG R03819.
- alpha-D-Ribose 1-phosphate ⇌ alpha-D-Ribose 5-phosphate in the cytosol. Phosphopentomutase (EC 5.4.2.-, 5.4.2.2, 5.4.2.7), encoded by (WP_005159072.1 or WP_005163426.1 or YEPF_RS07560) or YEPF_RS06515. MetaNetX MNXR103115.
- ATP + alpha-D-Ribose 5-phosphate ⇌ AMP + H+ + 5-Phospho-alpha-D-ribose 1-diphosphate in the cytosol. Phosphoribosylpyrophosphate Synthetase (EC 2.7.6.1), encoded by (YEPF_RS15435 or WP_004390739.1) or WP_005164102.1. MetaNetX MNXR103215.
- ATP + D-ribose → ADP + H+ + alpha-D-Ribose 5-phosphate in the cytosol. Ribokinase (EC 2.7.1.15), encoded by YEPF_RS00060 or YEPF_RS11415 or WP_005160891.1 or WP_005161217.1. MetaNetX MNXR103431.
- ATP + D-ribulose → ADP + H+ + D-ribulose 5-phosphate(2-) in the cytosol. D-Ribulokinase (EC 2.7.1.47), encoded by (YEPF_RS11010 or WP_005164785.1) or (YEPF_RS04015 or WP_005157239.1).
- ATP + L-Ribulose → ADP + H+ + L-Ribulose 5-phosphate in the cytosol. L-ribulokinase (L-ribulose) (EC 2.7.1.16), encoded by YEPF_RS11010 or WP_005164785.1. MetaNetX MNXR5448.
- ATP + D-xylulose → ADP + H+ + D-xylulose 5-phosphate(2-) in the cytosol. Xylulokinase (EC 2.7.1.17), no gene assigned. KEGG R01639; MetaNetX MNXR105255.

Genes: YEPF_RS13440, WP_005159242.1, WP_005161217.1, WP_005160891.1, YEPF_RS11415, YEPF_RS00060, YEPF_RS13990, YEPF_RS07550, 940287.3.2440_1.peg, 940287.3.3215_2.peg, YEPF_RS04400, YEPF_RS12225, WP_005163030.1, 940287.3.3592_18.peg, YEPF_RS13435, YEPF_RS05440, 940287.3.1636_16.peg, 940287.3.3698_16.peg, YEPF_RS02040, WP_005165334.1, YEPF_RS01080, 940287.3.3750_32.peg, WP_005159072.1, WP_005163426.1, YEPF_RS07560, YEPF_RS06515, YEPF_RS15435, WP_004390739.1, WP_005164102.1, YEPF_RS11010, WP_005164785.1, YEPF_RS04015, WP_005157239.1, YEPF_RS05700, WP_038893131.1, YEPF_RS16460, WP_005157824.1, 940287.3.1452_41.peg, WP_005163551.1, 940287.3.742_42.peg